Pathway: Microbial metabolism in diverse environments - Oxynema aestuarii
KEGG pathway oxy01120
Organism: Oxynema aestuarii (Prokaryotes > Bacteria > Cyanobacteriota > Oxynema)
Projected from a reference pathway through KEGG orthologs, so not all of it need apply to this organism.
Class: Pathway map

## Reductive pentose phosphate cycle (Calvin cycle) (module M00165, complete in this genome)
(1) CO2 + D-Ribulose 1,5-bisphosphate <=> 3-Phospho-D-glycerate. D-Ribulose 1,5-bisphosphate + CO2 + H2O <=> 2 3-Phospho-D-glycerate (R00024, EC 4.1.1.39). Catalysed by ribulose-bisphosphate carboxylase large chain: HCG48_09555; ribulose-bisphosphate carboxylase small chain: HCG48_09565.
(2) 3-Phospho-D-glycerate <=> 3-Phospho-D-glyceroyl phosphate. ATP + 3-Phospho-D-glycerate <=> ADP + 3-Phospho-D-glyceroyl phosphate (R01512, EC 2.7.2.3). Catalysed by phosphoglycerate kinase: HCG48_01685.
(3) 3-Phospho-D-glyceroyl phosphate <=> D-Glyceraldehyde 3-phosphate. D-Glyceraldehyde 3-phosphate + Orthophosphate + NAD+ <=> 3-Phospho-D-glyceroyl phosphate + NADH + H+ (R01061, EC 1.2.1.12, 1.2.1.59). Catalysed by glyceraldehyde 3-phosphate dehydrogenase (phosphorylating): gap (HCG48_12705); glyceraldehyde-3-phosphate dehydrogenase (NAD(P)+) (phosphorylating): HCG48_22255. Alternatively: D-Glyceraldehyde 3-phosphate + Orthophosphate + NADP+ <=> 3-Phospho-D-glyceroyl phosphate + NADPH + H+ (R01063, EC 1.2.1.59). Catalysed by glyceraldehyde-3-phosphate dehydrogenase (NAD(P)+) (phosphorylating): HCG48_22255.
(4) D-Glyceraldehyde 3-phosphate <=> Glycerone phosphate (R01015, EC 5.3.1.1). Catalysed by triosephosphate isomerase (TIM): HCG48_14055.
(5) D-Glyceraldehyde 3-phosphate + Glycerone phosphate <=> D-Fructose 1,6-bisphosphate. D-Fructose 1,6-bisphosphate <=> Glycerone phosphate + D-Glyceraldehyde 3-phosphate (R01068, EC 4.1.2.13). Catalysed by fructose-bisphosphate aldolase, class II: fba (HCG48_16940).
(6) D-Fructose 1,6-bisphosphate <=> D-Fructose 6-phosphate. D-Fructose 1,6-bisphosphate + H2O <=> D-Fructose 6-phosphate + Orthophosphate (R00762, EC 3.1.3.11). Catalysed by fructose-1,6-bisphosphatase I: fbp (HCG48_18885); fructose-1,6-bisphosphatase II / sedoheptulose-1,7-bisphosphatase: glpX (HCG48_17925).
(7) D-Fructose 6-phosphate + D-Glyceraldehyde 3-phosphate <=> D-Erythrose 4-phosphate + D-Xylulose 5-phosphate (R01067, EC 2.2.1.1). Catalysed by transketolase: tkt (HCG48_00315).
(8) D-Erythrose 4-phosphate + Glycerone phosphate <=> Sedoheptulose 1,7-bisphosphate. Sedoheptulose 1,7-bisphosphate <=> Glycerone phosphate + D-Erythrose 4-phosphate (R01829, EC 4.1.2.13). Catalysed by fructose-bisphosphate aldolase, class II: fba.
(9) From the product of step 7: D-Erythrose 4-phosphate + D-Fructose 6-phosphate <=> Sedoheptulose 7-phosphate + D-Glyceraldehyde 3-phosphate. Sedoheptulose 7-phosphate + D-Glyceraldehyde 3-phosphate <=> D-Erythrose 4-phosphate + D-Fructose 6-phosphate (R08575, EC 2.2.1.2). Catalysed by transaldolase: tal (HCG48_18890), HCG48_23175.
(10) From the product of step 8: Sedoheptulose 1,7-bisphosphate <=> Sedoheptulose 7-phosphate. Sedoheptulose 1,7-bisphosphate + H2O <=> Sedoheptulose 7-phosphate + Orthophosphate (R01845, EC 3.1.3.11, 3.1.3.37). Catalysed by fructose-1,6-bisphosphatase II / sedoheptulose-1,7-bisphosphatase: glpX.
(11) Sedoheptulose 7-phosphate + D-Glyceraldehyde 3-phosphate <=> D-Ribose 5-phosphate + D-Xylulose 5-phosphate (R01641, EC 2.2.1.1). Catalysed by transketolase: tkt.
(12) D-Ribose 5-phosphate <=> D-Ribulose 5-phosphate (R01056, EC 5.3.1.6). Catalysed by ribose 5-phosphate isomerase A: rpiA (HCG48_07625).
(13) From the product of step 11: D-Xylulose 5-phosphate <=> D-Ribulose 5-phosphate. D-Ribulose 5-phosphate <=> D-Xylulose 5-phosphate (R01529, EC 5.1.3.1). Catalysed by ribulose-phosphate 3-epimerase: HCG48_21745.
(14) D-Ribulose 5-phosphate <=> D-Ribulose 1,5-bisphosphate. ATP + D-Ribulose 5-phosphate <=> ADP + D-Ribulose 1,5-bisphosphate (R01523, EC 2.7.1.19). Catalysed by phosphoribulokinase: HCG48_21880.

## Pentose phosphate pathway (Pentose phosphate cycle) (module M00004, complete in this genome)
(1) beta-D-Glucose 6-phosphate <=> D-Glucono-1,5-lactone 6-phosphate. beta-D-Glucose 6-phosphate + NADP+ <=> D-Glucono-1,5-lactone 6-phosphate + NADPH + H+ (R02736, EC 1.1.1.363, 1.1.1.49). Catalysed by glucose-6-phosphate 1-dehydrogenase: HCG48_18895. Alternatively: beta-D-Glucose 6-phosphate + NAD+ <=> D-Glucono-1,5-lactone 6-phosphate + NADH + H+ (R10907, EC 1.1.1.363). Catalysed by glucose-6-phosphate 1-dehydrogenase: HCG48_18895.
(2) D-Glucono-1,5-lactone 6-phosphate <=> 6-Phospho-D-gluconate. D-Glucono-1,5-lactone 6-phosphate + H2O <=> 6-Phospho-D-gluconate (R02035, EC 3.1.1.31). Catalysed by 6-phosphogluconolactonase: pgl (HCG48_20455).
(3) 6-Phospho-D-gluconate <=> D-Ribulose 5-phosphate. 6-Phospho-D-gluconate + NADP+ <=> D-Ribulose 5-phosphate + CO2 + NADPH + H+ (R01528, EC 1.1.1.44). Catalysed by 6-phosphogluconate dehydrogenase: gnd (HCG48_24970). Alternatively: 6-Phospho-D-gluconate + NAD+ <=> D-Ribulose 5-phosphate + CO2 + NADH + H+ (R10221, EC 1.1.1.343). Catalysed by 6-phosphogluconate dehydrogenase: gnd.
(4) D-Ribulose 5-phosphate <=> D-Xylulose 5-phosphate. Reaction R01529 (HCG48_21745), as in step 13 of module M00165.
(5) From the product of step 3: D-Ribulose 5-phosphate <=> D-Ribose 5-phosphate. Reaction R01056 (rpiA), as in step 12 of module M00165.
(6) D-Ribose 5-phosphate + D-Xylulose 5-phosphate <=> Sedoheptulose 7-phosphate + D-Glyceraldehyde 3-phosphate. Reaction R01641 (tkt), as in step 11 of module M00165.
(7) Sedoheptulose 7-phosphate + D-Glyceraldehyde 3-phosphate <=> D-Erythrose 4-phosphate + D-Fructose 6-phosphate. Reaction R08575 (tal, HCG48_23175), as in step 9 of module M00165.
(8) D-Erythrose 4-phosphate + D-Xylulose 5-phosphate <=> D-Fructose 6-phosphate + D-Glyceraldehyde 3-phosphate. Reaction R01067 (tkt), as in step 7 of module M00165.
(9) D-Fructose 6-phosphate <=> alpha-D-Glucose 6-phosphate. alpha-D-Glucose 6-phosphate <=> D-Fructose 6-phosphate (R13199, EC 5.3.1.9). Catalysed by glucose-6-phosphate isomerase: HCG48_22215.
(10) alpha-D-Glucose 6-phosphate <=> beta-D-Glucose 6-phosphate (R02739, EC 5.3.1.9). Catalysed by glucose-6-phosphate isomerase: HCG48_22215.

## Assimilatory sulfate reduction, sulfate => H2S (module M00176, complete in this genome)
(1) Sulfate <=> Adenylyl sulfate. ATP + Sulfate <=> Diphosphate + Adenylyl sulfate (R00529, EC 2.7.7.4). Catalysed by sulfate adenylyltransferase: sat (HCG48_09145).
(2) Adenylyl sulfate <=> 3'-Phosphoadenylyl sulfate. ATP + Adenylyl sulfate <=> ADP + 3'-Phosphoadenylyl sulfate (R00509, EC 2.7.1.25). Catalysed by adenylylsulfate kinase: cysC (HCG48_09130).
(3) 3'-Phosphoadenylyl sulfate <=> Sulfite. Thioredoxin + 3'-Phosphoadenylyl sulfate <=> Thioredoxin disulfide + Sulfite + Adenosine 3',5'-bisphosphate (R02021, EC 1.8.4.8). Catalysed by phosphoadenosine phosphosulfate reductase: cysH (HCG48_15625).
(4) Sulfite <=> Hydrogen sulfide. Hydrogen sulfide + 6 Oxidized ferredoxin + 3 H2O <=> Sulfite + 6 Reduced ferredoxin + 6 H+ (R00859, EC 1.8.7.1). Catalysed by sulfite reductase (ferredoxin): sir (HCG48_09300).

## Assimilatory nitrate reduction, nitrate => ammonia (module M00531, complete in this genome)
(1) Nitrate <=> Nitrite. Nitrite + H2O + 2 Oxidized ferredoxin <=> Nitrate + 2 Reduced ferredoxin (R00791, EC 1.7.7.2). Catalysed by ferredoxin-nitrate reductase: HCG48_17495.
(2) Nitrite <=> Ammonia. Ammonia + 2 H2O + 6 Oxidized ferredoxin <=> Nitrite + 6 Reduced ferredoxin + 6 H+ (R00790, EC 1.7.7.1). Catalysed by ferredoxin-nitrite reductase: HCG48_17470.

## CAM (Crassulacean acid metabolism), dark (module M00168, complete in this genome)
(1) Phosphoenolpyruvate + CO2 <=> Oxaloacetate. Orthophosphate + Oxaloacetate <=> H2O + Phosphoenolpyruvate + CO2 (R00345, EC 4.1.1.31). Catalysed by phosphoenolpyruvate carboxylase: HCG48_23325.
(2) Oxaloacetate <=> (S)-Malate. (S)-Malate + NAD+ <=> Oxaloacetate + NADH + H+ (R00342, EC 1.1.1.37). Catalysed by malate dehydrogenase: mdh (HCG48_15565).

## Reductive citrate cycle (Arnon-Buchanan cycle) (module M00173, partly present)
(1) Acetyl-CoA <=> Pyruvate. 2 Reduced ferredoxin + Acetyl-CoA + CO2 + 2 H+ <=> 2 Oxidized ferredoxin + Pyruvate + CoA (R01196, EC 1.2.7.1). Catalysed by pyruvate-ferredoxin/flavodoxin oxidoreductase: nifJ (HCG48_06490). Alternatively: Pyruvate + CoA + Oxidized flavodoxin <=> Acetyl-CoA + CO2 + Reduced flavodoxin (R10866, EC 1.2.8.1). Catalysed by pyruvate-ferredoxin/flavodoxin oxidoreductase: nifJ.
(2) Pyruvate <=> Phosphoenolpyruvate. ATP + Pyruvate + H2O <=> AMP + Phosphoenolpyruvate + Orthophosphate (R00199, EC 2.7.9.2). Catalysed by pyruvate, water dikinase: HCG48_06310, HCG48_10575, ppsA (HCG48_21470).
(3) Phosphoenolpyruvate <=> Oxaloacetate. Reaction R00345 (HCG48_23325), as in step 1 of module M00168.
(4) Oxaloacetate <=> (S)-Malate. Reaction R00342 (mdh), as in step 2 of module M00168.
(5) (S)-Malate <=> Fumarate. Reaction R01082. No gene is listed for this step.
(6) Fumarate <=> Succinate. Quinone + Succinate <=> Hydroquinone + Fumarate (R02164, EC 1.3.5.1). Catalysed by succinate dehydrogenase flavoprotein subunit: HCG48_20635; succinate dehydrogenase iron-sulfur subunit: HCG48_04860; succinate dehydrogenase cytochrome b subunit: HCG48_00330.
(7) Succinate <=> Succinyl-CoA. ATP + Succinate + CoA <=> ADP + Orthophosphate + Succinyl-CoA (R00405, EC 6.2.1.5). Catalysed by succinyl-CoA synthetase alpha subunit: HCG48_16825; succinyl-CoA synthetase beta subunit: HCG48_16830.
(8) Succinyl-CoA <=> 2-Oxoglutarate. Reaction R01197. No gene is listed for this step.
(9) 2-Oxoglutarate <=> Isocitrate. Isocitrate + NADP+ <=> 2-Oxoglutarate + CO2 + NADPH + H+ (R00267, EC 1.1.1.42). Catalysed by isocitrate dehydrogenase: HCG48_14510.
(10) Isocitrate <=> cis-Aconitate. Isocitrate <=> cis-Aconitate + H2O (R01900, EC 4.2.1.3). Catalysed by aconitate hydratase 2 / 2-methylisocitrate dehydratase: acnB (HCG48_03040).
(11) cis-Aconitate <=> Citrate. Citrate <=> cis-Aconitate + H2O (R01325, EC 4.2.1.3). Catalysed by aconitate hydratase 2 / 2-methylisocitrate dehydratase: acnB.
(12) Citrate <=> (3S)-Citryl-CoA. Reaction R01322. No gene is listed for this step.
(13) (3S)-Citryl-CoA <=> Oxaloacetate + Acetyl-CoA. Reaction R00354. No gene is listed for this step.

## Ectoine biosynthesis, aspartate => ectoine (module M00033, partly present)
(1) L-Aspartate <=> 4-Phospho-L-aspartate. ATP + L-Aspartate <=> ADP + 4-Phospho-L-aspartate (R00480, EC 2.7.2.4). Catalysed by aspartate kinase: HCG48_09900.
(2) 4-Phospho-L-aspartate <=> L-Aspartate 4-semialdehyde. L-Aspartate 4-semialdehyde + Orthophosphate + NADP+ <=> 4-Phospho-L-aspartate + NADPH + H+ (R02291, EC 1.2.1.11). Catalysed by aspartate-semialdehyde dehydrogenase: HCG48_16795.
(3) L-Aspartate 4-semialdehyde <=> L-2,4-Diaminobutanoate. L-Glutamate + L-Aspartate 4-semialdehyde <=> 2-Oxoglutarate + L-2,4-Diaminobutanoate (R06977, EC 2.6.1.76). Catalysed by diaminobutyrate-2-oxoglutarate transaminase: HCG48_08090.
(4) L-2,4-Diaminobutanoate <=> N(gamma)-Acetyldiaminobutyrate. Reaction R06978. No gene is listed for this step.
(5) N(gamma)-Acetyldiaminobutyrate <=> Ectoine. Reaction R06979. No gene is listed for this step.

## Further reactions
  Acetyl-CoA <=> Malonyl-CoA. ATP + Acetyl-CoA + HCO3- <=> ADP + Orthophosphate + Malonyl-CoA (R00742, EC 6.4.1.2). Catalysed by acetyl-CoA carboxylase, biotin carboxylase subunit: accC (HCG48_05025); acetyl-CoA carboxylase carboxyl transferase subunit alpha: accA (HCG48_15925); acetyl-CoA carboxylase carboxyl transferase subunit beta: accD (HCG48_13775); acetyl-CoA carboxylase biotin carboxyl carrier protein: accB (HCG48_22290).
  Acetoacetyl-CoA <=> Acetyl-CoA. 2 Acetyl-CoA <=> CoA + Acetoacetyl-CoA (R00238, EC 2.3.1.9). Catalysed by acetyl-CoA C-acetyltransferase: HCG48_12795.
  Acetaldehyde <=> Acetyl-CoA. Acetaldehyde + CoA + NAD+ <=> Acetyl-CoA + NADH + H+ (R00228, EC 1.2.1.10). Catalysed by acetaldehyde dehydrogenase / alcohol dehydrogenase: adhE (HCG48_12035).
  Acetoacetyl-CoA <=> (R)-3-Hydroxybutanoyl-CoA. (R)-3-Hydroxybutanoyl-CoA + NADP+ <=> Acetoacetyl-CoA + NADPH + H+ (R01977, EC 1.1.1.36). Catalysed by acetoacetyl-CoA reductase: HCG48_12790.
  Oxaloacetate + Acetyl-CoA <=> Citrate. Citrate + CoA <=> Acetyl-CoA + H2O + Oxaloacetate (R00351, EC 2.3.3.1, 2.3.3.5). Catalysed by citrate synthase: HCG48_16600.
  Isocitrate <=> Oxalosuccinate. Isocitrate + NADP+ <=> Oxalosuccinate + NADPH + H+ (R01899, EC 1.1.1.42). Catalysed by isocitrate dehydrogenase: HCG48_14510.
  Oxalosuccinate <=> 2-Oxoglutarate. Oxalosuccinate <=> 2-Oxoglutarate + CO2 (R00268, EC 1.1.1.42). Catalysed by isocitrate dehydrogenase: HCG48_14510.
  2-Oxoglutarate <=> L-Glutamate. L-Glutamate + NADP+ + H2O <=> 2-Oxoglutarate + Ammonia + NADPH + H+ (R00248, EC 1.4.1.4). Catalysed by glutamate dehydrogenase (NADP+): HCG48_16250.
  5-Oxopentanoate <=> Glutarate. 5-Oxopentanoate + NAD+ + H2O <=> Glutarate + NADH + H+ (R02401, EC 1.2.1.20). Catalysed by succinate-semialdehyde dehydrogenase / glutarate-semialdehyde dehydrogenase: HCG48_12005.
  (S)-2-Hydroxyglutarate <=> 2-Oxoglutarate. (S)-2-Hydroxyglutarate + Quinone <=> 2-Oxoglutarate + Hydroquinone (R12217, EC 1.1.5.13). Catalysed by (S)-2-hydroxyglutarate dehydrogenase: lhgO (HCG48_03445).
  Glycine <=> L-Serine. 5,10-Methylenetetrahydrofolate + Glycine + H2O <=> Tetrahydrofolate + L-Serine (R00945, EC 2.1.2.1). Catalysed by glycine hydroxymethyltransferase: HCG48_20990.
  2-Phospho-D-glycerate <=> Phosphoenolpyruvate. 2-Phospho-D-glycerate <=> Phosphoenolpyruvate + H2O (R00658, EC 4.2.1.11). Catalysed by enolase 1/2/3: eno (HCG48_22095).
  Acetate <=> Acetyl phosphate. ATP + Acetate <=> ADP + Acetyl phosphate (R00315, EC 2.7.2.1). Catalysed by acetate kinase: HCG48_23105.
  Acetate <=> Acetyl-CoA. ATP + Acetate + CoA <=> AMP + Diphosphate + Acetyl-CoA (R00235, EC 6.2.1.1). Catalysed by acetyl-CoA synthetase: acs (HCG48_19150), acs (HCG48_24575).
  10-Formyltetrahydrofolate <=> 5,10-Methenyltetrahydrofolate. 5,10-Methenyltetrahydrofolate + H2O <=> 10-Formyltetrahydrofolate + H+ (R01655, EC 3.5.4.9). Catalysed by methylenetetrahydrofolate dehydrogenase (NADP+) / methenyltetrahydrofolate cyclohydrolase: folD (HCG48_17975).
  5,10-Methenyltetrahydrofolate <=> 5,10-Methylenetetrahydrofolate. 5,10-Methylenetetrahydrofolate + NADP+ <=> 5,10-Methenyltetrahydrofolate + NADPH (R01220, EC 1.5.1.5). Catalysed by methylenetetrahydrofolate dehydrogenase (NADP+) / methenyltetrahydrofolate cyclohydrolase: folD.
  5,10-Methylenetetrahydrofolate <=> 5-Methyltetrahydrofolate. 5-Methyltetrahydrofolate + NAD+ <=> 5,10-Methylenetetrahydrofolate + NADH + H+ (R07168, EC 1.5.1.54). Catalysed by methylenetetrahydrofolate reductase (NADH): HCG48_18590.
  5-Amino-6-(1-D-ribitylamino)uracil <=> 5-Amino-5-(4-hydroxybenzyl)-6-(D-ribitylimino)-5,6-dihydrouracil. 5-Amino-6-(1-D-ribitylamino)uracil + L-Tyrosine + S-Adenosyl-L-methionine <=> 5-Amino-5-(4-hydroxybenzyl)-6-(D-ribitylimino)-5,6-dihydrouracil + Iminoglycine + L-Methionine + 5'-Deoxyadenosine (R12161, EC 2.5.1.147). Catalysed by 5-amino-6-(D-ribitylamino)uracil---L-tyrosine 4-hydroxyphenyl transferase: cofH (HCG48_14355).
  5-Amino-5-(4-hydroxybenzyl)-6-(D-ribitylimino)-5,6-dihydrouracil <=> 7,8-Didemethyl-8-hydroxy-5-deazariboflavin. 5-Amino-5-(4-hydroxybenzyl)-6-(D-ribitylimino)-5,6-dihydrouracil + S-Adenosyl-L-methionine <=> 7,8-Didemethyl-8-hydroxy-5-deazariboflavin + Ammonia + L-Methionine + 5'-Deoxyadenosine (R12162, EC 4.3.1.32). Catalysed by 7,8-didemethyl-8-hydroxy-5-deazariboflavin synthase: cofG (HCG48_04405).
  (2R)-O-Phospho-3-sulfolactate <=> (2R)-3-Sulfolactate. (2R)-O-Phospho-3-sulfolactate + H2O <=> (2R)-3-Sulfolactate + Orthophosphate (R05789, EC 3.1.3.71). Catalysed by 2-phosphosulfolactate phosphatase: HCG48_15850.
  (2R)-3-Sulfolactate <=> 3-Sulfopyruvate. (2R)-3-Sulfolactate + NAD+ <=> 3-Sulfopyruvate + NADH + H+ (R07136, EC 1.1.1.37). Catalysed by malate dehydrogenase: mdh.
  2-Dehydro-3-deoxy-6-phospho-D-gluconate <=> Pyruvate + D-Glyceraldehyde 3-phosphate. 2-Dehydro-3-deoxy-6-phospho-D-gluconate <=> D-Glyceraldehyde 3-phosphate + Pyruvate (R05605, EC 4.1.2.14). Catalysed by 2-dehydro-3-deoxyphosphogluconate aldolase / (4S)-4-hydroxy-2-oxoglutarate aldolase: HCG48_03835.
  D-Fructose 6-phosphate <=> D-Fructose 1,6-bisphosphate. ATP + D-Fructose 6-phosphate <=> ADP + D-Fructose 1,6-bisphosphate (R00756, EC 2.7.1.11). Catalysed by 6-phosphofructokinase 1: HCG48_15665; ATP-dependent phosphofructokinase / diphosphate-dependent phosphofructokinase: HCG48_15675.
  Oxaloacetate <=> Phosphoenolpyruvate. ATP + Oxaloacetate <=> ADP + Phosphoenolpyruvate + CO2 (R00341, EC 4.1.1.49). Catalysed by phosphoenolpyruvate carboxykinase (ATP): pckA (HCG48_12710).
  (Z)-But-2-ene-1,2,3-tricarboxylate <=> (2S,3R)-3-Hydroxybutane-1,2,3-tricarboxylate. (2S,3R)-3-Hydroxybutane-1,2,3-tricarboxylate <=> (Z)-But-2-ene-1,2,3-tricarboxylate + H2O (R04425, EC 4.2.1.99). Catalysed by aconitate hydratase 2 / 2-methylisocitrate dehydratase: acnB.
  Nitric oxide <=> Nitrous oxide. 2 Nitric oxide + 2 Ferrocytochrome c + 2 H+ <=> Nitrous oxide + 2 Ferricytochrome c + H2O (R00294, EC 1.7.2.5). Catalysed by nitric oxide reductase subunit B: HCG48_20035.
  Acetaldehyde <=> Acetate. Acetaldehyde + NAD+ + H2O <=> Acetate + NADH + H+ (R00710, EC 1.2.1.3). Catalysed by aldehyde dehydrogenase (NAD+): HCG48_01405.
  Glycolate <=> Glyoxylate. Glycolate + Oxygen <=> Glyoxylate + Hydrogen peroxide (R00475, EC 1.1.3.15). Catalysed by glycolate dehydrogenase FAD-linked subunit: glcD (HCG48_09795); glycolate dehydrogenase FAD-binding subunit: HCG48_24610; glycolate dehydrogenase iron-sulfur subunit: HCG48_24615.
  Glycolate <=> Glyoxylate. Glycolate + Acceptor <=> Glyoxylate + Reduced acceptor (R00476, EC 1.1.99.14). Catalysed by glycolate dehydrogenase FAD-linked subunit: glcD; glycolate dehydrogenase FAD-binding subunit: HCG48_24610; glycolate dehydrogenase iron-sulfur subunit: HCG48_24615.
  Pyruvate <=> Phosphoenolpyruvate. ATP + Pyruvate <=> ADP + Phosphoenolpyruvate (R00200, EC 2.7.1.40). Catalysed by pyruvate kinase: pyk (HCG48_01505), pyk (HCG48_05640).
  Pyruvate <=> Acetyl-CoA. Pyruvate + CoA + NAD+ <=> Acetyl-CoA + CO2 + NADH + H+ (R00209, EC 1.2.1.104). Catalysed by pyruvate dehydrogenase E1 component subunit alpha: pdhA (HCG48_19120); pyruvate dehydrogenase E1 component subunit beta: HCG48_14205; dihydrolipoyl dehydrogenase: lpdA (HCG48_15045); pyruvate dehydrogenase E2 component (dihydrolipoyllysine-residue acetyltransferase): HCG48_21770.
  Succinate semialdehyde <=> Succinate. Succinate semialdehyde + NAD+ + H2O <=> Succinate + NADH + H+ (R00713, EC 1.2.1.16). Catalysed by succinate-semialdehyde dehydrogenase / glutarate-semialdehyde dehydrogenase: HCG48_12005.
  Succinate semialdehyde <=> Succinate. Succinate semialdehyde + NADP+ + H2O <=> Succinate + NADPH + H+ (R00714, EC 1.2.1.16, 1.2.1.79). Catalysed by succinate-semialdehyde dehydrogenase / glutarate-semialdehyde dehydrogenase: HCG48_12005.
  L-Glutamate <=> L-Glutamine. 2 L-Glutamate + 2 Oxidized ferredoxin <=> L-Glutamine + 2-Oxoglutarate + 2 Reduced ferredoxin + 2 H+ (R00021, EC 1.4.7.1). Catalysed by glutamate synthase (ferredoxin): HCG48_19975.
  2-Oxoglutarate <=> Succinyl-CoA. 2-Oxoglutarate + CoA + NAD+ <=> Succinyl-CoA + CO2 + NADH + H+ (R08549, EC 1.2.1.105). Catalysed by dihydrolipoyl dehydrogenase: lpdA.
  L-Glutamate <=> L-Glutamyl-tRNA(Glu). tRNA(Glu) + L-Glutamate + ATP <=> L-Glutamyl-tRNA(Glu) + Diphosphate + AMP (R05578, EC 6.1.1.17). Catalysed by glutamyl-tRNA synthetase: HCG48_03650.
  L-Glutamyl-tRNA(Glu) <=> (S)-4-Amino-5-oxopentanoate. L-Glutamyl-tRNA(Glu) + NADPH + H+ <=> (S)-4-Amino-5-oxopentanoate + tRNA(Glu) + NADP+ (R04109, EC 1.2.1.70). Catalysed by glutamyl-tRNA reductase: HCG48_17930.
  (S)-4-Amino-5-oxopentanoate <=> 5-Aminolevulinate. 5-Aminolevulinate <=> (S)-4-Amino-5-oxopentanoate (R02272, EC 5.4.3.8). Catalysed by glutamate-1-semialdehyde 2,1-aminomutase: hemL (HCG48_16110).
  5-Aminolevulinate <=> Porphobilinogen. 2 5-Aminolevulinate <=> Porphobilinogen + 2 H2O (R00036, EC 4.2.1.24). Catalysed by porphobilinogen synthase: hemB (HCG48_05090), hemB (HCG48_20955).
  Porphobilinogen <=> Hydroxymethylbilane. 4 Porphobilinogen + H2O <=> Hydroxymethylbilane + 4 Ammonia (R00084, EC 2.5.1.61). Catalysed by hydroxymethylbilane synthase: hemC (HCG48_20605).
  Hydroxymethylbilane <=> Uroporphyrinogen III. Hydroxymethylbilane <=> Uroporphyrinogen III + H2O (R03165, EC 4.2.1.75). Catalysed by uroporphyrinogen-III synthase: HCG48_14390; uroporphyrinogen III methyltransferase / synthase: cobA (HCG48_01735).
  Uroporphyrinogen III <=> Precorrin 2. 2 S-Adenosyl-L-methionine + Uroporphyrinogen III <=> 2 S-Adenosyl-L-homocysteine + Precorrin 2 (R03194, EC 2.1.1.107). Catalysed by uroporphyrin-III C-methyltransferase: cobA (HCG48_08590); uroporphyrinogen III methyltransferase / synthase: cobA.
  3-Phospho-D-glycerate <=> 3-Phosphonooxypyruvate. 3-Phospho-D-glycerate + NAD+ <=> 3-Phosphonooxypyruvate + NADH + H+ (R01513, EC 1.1.1.95). Catalysed by D-3-phosphoglycerate dehydrogenase / 2-oxoglutarate reductase: HCG48_23050.
  D-Fructose 6-phosphate <=> D-Erythrose 4-phosphate. D-Fructose 6-phosphate + Orthophosphate <=> Acetyl phosphate + D-Erythrose 4-phosphate + H2O (R00761, EC 4.1.2.22). Catalysed by xylulose-5-phosphate/fructose-6-phosphate phosphoketolase: HCG48_23100.
  D-Fructose 6-phosphate <=> D-Fructose 1,6-bisphosphate. Diphosphate + D-Fructose 6-phosphate <=> Orthophosphate + D-Fructose 1,6-bisphosphate (R00764, EC 2.7.1.90). Catalysed by ATP-dependent phosphofructokinase / diphosphate-dependent phosphofructokinase: HCG48_15675.
  D-Ribose 5-phosphate <=> 5-Phospho-alpha-D-ribose 1-diphosphate. ATP + D-Ribose 5-phosphate <=> AMP + 5-Phospho-alpha-D-ribose 1-diphosphate (R01049, EC 2.7.6.1). Catalysed by ribose-phosphate pyrophosphokinase: HCG48_04160.
  L-Serine <=> O-Acetyl-L-serine. L-Serine + Acetyl-CoA <=> O-Acetyl-L-serine + CoA (R00586, EC 2.3.1.30). Catalysed by serine O-acetyltransferase: cysE (HCG48_09660).
  Hydrogen sulfide + O-Acetyl-L-serine <=> Acetate + L-Cysteine. O-Acetyl-L-serine + Hydrogen sulfide <=> L-Cysteine + Acetate (R00897, EC 2.5.1.47). Catalysed by cysteine synthase: cysK (HCG48_03190), cysK (HCG48_13665).
  L-Serine <=> 5,10-Methylenetetrahydromethanopterin. L-Serine + 5,6,7,8-Tetrahydromethanopterin <=> 5,10-Methylenetetrahydromethanopterin + Glycine + H2O (R09099, EC 2.1.2.1). Catalysed by glycine hydroxymethyltransferase: HCG48_20990.
  2-Phospho-D-glycerate <=> 3-Phospho-D-glycerate (R01518, EC 5.4.2.11, 5.4.2.12). Catalysed by 2,3-bisphosphoglycerate-dependent phosphoglycerate mutase: HCG48_09260; 2,3-bisphosphoglycerate-independent phosphoglycerate mutase: HCG48_23655.
  alpha-D-Glucose 6-phosphate <=> beta-D-Fructose 6-phosphate (R02740, EC 5.3.1.9). Catalysed by glucose-6-phosphate isomerase: HCG48_22215.
  4-Hydroxybenzoate <=> Phenol. 4-Hydroxybenzoate <=> Phenol + CO2 (R01238, EC 4.1.1.61). Catalysed by flavin prenyltransferase: HCG48_06655.
  S-(Hydroxymethyl)glutathione <=> S-Formylglutathione. S-(Hydroxymethyl)glutathione + NAD+ <=> S-Formylglutathione + NADH + H+ (R06983, EC 1.1.1.284). Catalysed by S-(hydroxymethyl)glutathione dehydrogenase / alcohol dehydrogenase: HCG48_14450.
  S-Formylglutathione <=> Formate. S-Formylglutathione + H2O <=> Formate + Glutathione (R00527, EC 3.1.2.12). Catalysed by S-formylglutathione hydrolase: fghA (HCG48_14455).
  L-Aspartate 4-semialdehyde <=> (2S,4S)-4-Hydroxy-2,3,4,5-tetrahydrodipicolinate. L-Aspartate 4-semialdehyde + Pyruvate <=> (2S,4S)-4-Hydroxy-2,3,4,5-tetrahydrodipicolinate + H2O (R10147, EC 4.3.3.7). Catalysed by 4-hydroxy-tetrahydrodipicolinate synthase: dapA (HCG48_16805).
  L-2,4-Diaminobutanoate <=> 1,3-Diaminopropane. L-2,4-Diaminobutanoate <=> 1,3-Diaminopropane + CO2 (R07650, EC 4.1.1.86). Catalysed by L-2,4-diaminobutyrate decarboxylase: HCG48_08095.
  Urea <=> HCO3- + Ammonia. Urea + 2 H2O <=> HCO3- + 2 Ammonia (R13420, EC 3.5.1.5). Catalysed by urease subunit alpha: ureC (HCG48_12465); urease subunit beta: HCG48_12545; urease subunit gamma: HCG48_12550.
  Ammonia <=> L-Glutamine. ATP + L-Glutamate + Ammonia <=> ADP + Orthophosphate + L-Glutamine (R00253, EC 6.3.1.2). Catalysed by glutamine synthetase: glnA (HCG48_15870).
  Acrylic acid <=> Acrylamide. Acrylic acid + Ammonia <=> Acrylamide + H2O (R05551, EC 3.5.1.4). Catalysed by amidase: HCG48_07345.
  Sulfate <=> Adenylyl sulfate. ADP + Sulfate <=> Orthophosphate + Adenylyl sulfate (R00530, EC 2.7.7.5). Catalysed by sulfate adenylyltransferase (ADP) / ATP adenylyltransferase: HCG48_24580.
  3'-Phosphoadenylyl sulfate <=> Adenylyl sulfate. 3'-Phosphoadenylyl sulfate + H2O <=> Adenylyl sulfate + Orthophosphate (R00508, EC 3.1.3.7). Catalysed by 3'(2'), 5'-bisphosphate nucleotidase: HCG48_05770, HCG48_15685.
  Hydrogen sulfide <=> Polysulfide. n Hydrogen sulfide + n Quinone <=> Polysulfide + n Hydroquinone (R10152, EC 1.8.5.4). Catalysed by sulfide:quinone oxidoreductase: HCG48_08865.
  Thiosulfate <=> Sulfite. Thiosulfate + Cyanide ion <=> Sulfite + Thiocyanate (R01931, EC 2.8.1.1). Catalysed by thiosulfate/3-mercaptopyruvate sulfurtransferase: HCG48_05830.
  D-Glucose 1-phosphate <=> UDP-glucose. UTP + D-Glucose 1-phosphate <=> Diphosphate + UDP-glucose (R00289, EC 2.7.7.9). Catalysed by UTP--glucose-1-phosphate uridylyltransferase: HCG48_23160; UTP---glucose-1-phosphate uridylyltransferase: HCG48_10165.
  UDP-glucose <=> UDP-glucuronate. UDP-glucose + H2O + 2 NAD+ <=> UDP-glucuronate + 2 NADH + 2 H+ (R00286, EC 1.1.1.22). Catalysed by UDPglucose 6-dehydrogenase: HCG48_21435.
  Ethanol <=> Acetaldehyde. Ethanol + NADP+ <=> Acetaldehyde + NADPH + H+ (R00746, EC 1.1.1.2). Catalysed by alcohol/geraniol dehydrogenase (NADP+): HCG48_18485.
  Ethanol <=> Acetaldehyde. Ethanol + NAD+ <=> Acetaldehyde + NADH + H+ (R00754, EC 1.1.1.1). Catalysed by S-(hydroxymethyl)glutathione dehydrogenase / alcohol dehydrogenase: HCG48_14450; acetaldehyde dehydrogenase / alcohol dehydrogenase: adhE.
  D-Fructose 1-phosphate <=> Glycerone phosphate. D-Fructose 1-phosphate <=> Glycerone phosphate + D-Glyceraldehyde (R02568, EC 4.1.2.13). Catalysed by fructose-bisphosphate aldolase, class II: fba.
  beta-D-Glucose <=> beta-D-Glucose 6-phosphate. ATP + beta-D-Glucose <=> ADP + beta-D-Glucose 6-phosphate (R01600, EC 2.7.1.2). Catalysed by glucokinase: HCG48_19745; glucokinase: HCG48_04040.
  beta-D-Glucose <=> beta-D-Glucose 6-phosphate. Polyphosphate + beta-D-Glucose <=> Polyphosphate + beta-D-Glucose 6-phosphate (R02187, EC 2.7.1.63). Catalysed by polyphosphate glucokinase: HCG48_21775.
  alpha-D-Glucose <=> alpha-D-Glucose 6-phosphate. ATP + alpha-D-Glucose <=> ADP + alpha-D-Glucose 6-phosphate (R01786, EC 2.7.1.2). Catalysed by glucokinase: HCG48_19745; glucokinase: HCG48_04040.
  alpha-D-Glucose <=> alpha-D-Glucose 6-phosphate. Polyphosphate + alpha-D-Glucose <=> Polyphosphate + alpha-D-Glucose 6-phosphate (R02189, EC 2.7.1.63). Catalysed by polyphosphate glucokinase: HCG48_21775.
  Butanal <=> Butanoyl-CoA. Butanal + CoA + NAD+ <=> Butanoyl-CoA + NADH + H+ (R01172, EC 1.2.1.10). Catalysed by acetaldehyde dehydrogenase / alcohol dehydrogenase: adhE.
  Benzoyl phosphate <=> Benzoate. Benzoyl phosphate + H2O <=> Benzoate + Orthophosphate (R01421, EC 3.6.1.7). Catalysed by acylphosphatase: HCG48_04635.
  Pyridoxine <=> Pyridoxal. Pyridoxine + NADP+ <=> Pyridoxal + NADPH + H+ (R01708, EC 1.1.1.65). Catalysed by pyridoxine 4-dehydrogenase: HCG48_01700.
  Pyridoxamine <=> Pyridoxal. Pyridoxamine + H2O + Oxygen <=> Pyridoxal + Ammonia + Hydrogen peroxide (R01710, EC 1.4.3.5). Catalysed by pyridoxamine 5'-phosphate oxidase: HCG48_12210.
  Pyridoxine <=> Pyridoxal. Pyridoxine + Oxygen <=> Pyridoxal + Hydrogen peroxide (R01711, EC 1.4.3.5). Catalysed by pyridoxamine 5'-phosphate oxidase: HCG48_12210.
  L-Homoserine <=> O-Phospho-L-homoserine. ATP + L-Homoserine <=> ADP + O-Phospho-L-homoserine (R01771, EC 2.7.1.39). Catalysed by homoserine kinase: HCG48_15825.
  O-Phospho-L-homoserine <=> L-Threonine. O-Phospho-L-homoserine + H2O <=> L-Threonine + Orthophosphate (R01466, EC 4.2.3.1). Catalysed by threonine synthase: HCG48_19620.
  L-Homoserine <=> L-Aspartate 4-semialdehyde. L-Homoserine + NAD+ <=> L-Aspartate 4-semialdehyde + NADH + H+ (R01773, EC 1.1.1.3). Catalysed by homoserine dehydrogenase: HCG48_21895.
  L-Homoserine <=> L-Aspartate 4-semialdehyde. L-Homoserine + NADP+ <=> L-Aspartate 4-semialdehyde + NADPH + H+ (R01775, EC 1.1.1.3). Catalysed by homoserine dehydrogenase: HCG48_21895.
  L-Homoserine <=> O-Succinyl-L-homoserine. Succinyl-CoA + L-Homoserine <=> CoA + O-Succinyl-L-homoserine (R01777, EC 2.3.1.46). Catalysed by homoserine O-acetyltransferase/O-succinyltransferase: metX (HCG48_15835).
  (S)-Lactate <=> Pyruvate. (S)-Lactate + NAD+ <=> Pyruvate + NADH + H+ (R00703, EC 1.1.1.27). Catalysed by L-lactate dehydrogenase: HCG48_24035.
  LL-2,6-Diaminoheptanedioate <=> meso-2,6-Diaminoheptanedioate (R02735, EC 5.1.1.7). Catalysed by diaminopimelate epimerase: HCG48_05365.
  meso-2,6-Diaminoheptanedioate <=> L-Lysine. meso-2,6-Diaminoheptanedioate <=> L-Lysine + CO2 (R00451, EC 4.1.1.20). Catalysed by diaminopimelate decarboxylase: lysA (HCG48_07300).
  Geraniol <=> Geranial. Geraniol + NADP+ <=> Geranial + NADPH + H+ (R03581, EC 1.1.1.183). Catalysed by alcohol/geraniol dehydrogenase (NADP+): HCG48_18485.
  2,3,4,5-Tetrahydrodipicolinate <=> (2S,4S)-4-Hydroxy-2,3,4,5-tetrahydrodipicolinate. 2,3,4,5-Tetrahydrodipicolinate + NAD+ + H2O <=> (2S,4S)-4-Hydroxy-2,3,4,5-tetrahydrodipicolinate + NADH + H+ (R04198, EC 1.17.1.8). Catalysed by 4-hydroxy-tetrahydrodipicolinate reductase: HCG48_11450.
  2,3,4,5-Tetrahydrodipicolinate <=> (2S,4S)-4-Hydroxy-2,3,4,5-tetrahydrodipicolinate. 2,3,4,5-Tetrahydrodipicolinate + NADP+ + H2O <=> (2S,4S)-4-Hydroxy-2,3,4,5-tetrahydrodipicolinate + NADPH + H+ (R04199, EC 1.17.1.8). Catalysed by 4-hydroxy-tetrahydrodipicolinate reductase: HCG48_11450.
  Protoanemonin <=> cis-Acetylacrylate. Protoanemonin + H2O <=> cis-Acetylacrylate (R05510, EC 3.1.1.45). Catalysed by carboxymethylenebutenolidase: HCG48_07960, HCG48_13960.
  N-Succinyl-LL-2,6-diaminoheptanedioate <=> N-Succinyl-2-L-amino-6-oxoheptanedioate. N-Succinyl-LL-2,6-diaminoheptanedioate + 2-Oxoglutarate <=> N-Succinyl-2-L-amino-6-oxoheptanedioate + L-Glutamate (R04475, EC 2.6.1.17). Catalysed by acetylornithine/N-succinyldiaminopimelate aminotransferase: HCG48_08975.
  cis-4-Carboxymethylenebut-2-en-4-olide <=> 2-Maleylacetate. cis-4-Carboxymethylenebut-2-en-4-olide + H2O <=> 2-Maleylacetate (R03893, EC 3.1.1.45). Catalysed by carboxymethylenebutenolidase: HCG48_07960, HCG48_13960.
  Chloroacetaldehyde <=> Chloroacetic acid. Chloroacetaldehyde + NAD+ + H2O <=> Chloroacetic acid + NADH + H+ (R05286, EC 1.2.1.3). Catalysed by aldehyde dehydrogenase (NAD+): HCG48_01405.
  trans-3-Chloro-2-propene-1-ol <=> trans-3-Chloroallyl aldehyde. trans-3-Chloro-2-propene-1-ol + NAD+ <=> trans-3-Chloroallyl aldehyde + NADH + H+ (R05233, EC 1.1.1.1). Catalysed by S-(hydroxymethyl)glutathione dehydrogenase / alcohol dehydrogenase: HCG48_14450; acetaldehyde dehydrogenase / alcohol dehydrogenase: adhE.
  trans-3-Chloroallyl aldehyde <=> trans-3-Chloroacrylic acid. trans-3-Chloroallyl aldehyde + H2O <=> trans-3-Chloroacrylic acid + 2 H+ (R05237, EC 1.2.1.3). Catalysed by aldehyde dehydrogenase (NAD+): HCG48_01405.
  cis-3-Chloro-2-propene-1-ol <=> cis-3-Chloroallyl aldehyde. cis-3-Chloro-2-propene-1-ol + NAD+ <=> cis-3-Chloroallyl aldehyde + NADH + H+ (R05234, EC 1.1.1.1). Catalysed by S-(hydroxymethyl)glutathione dehydrogenase / alcohol dehydrogenase: HCG48_14450; acetaldehyde dehydrogenase / alcohol dehydrogenase: adhE.
  cis-3-Chloroallyl aldehyde <=> cis-3-Chloroacrylic acid. cis-3-Chloroallyl aldehyde + H2O <=> cis-3-Chloroacrylic acid + 2 H+ (R05238, EC 1.2.1.3). Catalysed by aldehyde dehydrogenase (NAD+): HCG48_01405.
  cis-2-Chloro-4-carboxymethylenebut-2-en-1,4-olide <=> 2-Chloromaleylacetate. cis-2-Chloro-4-carboxymethylenebut-2-en-1,4-olide + H2O <=> 2-Chloromaleylacetate (R05511, EC 3.1.1.45). Catalysed by carboxymethylenebutenolidase: HCG48_07960, HCG48_13960.
  trans-4-Carboxymethylenebut-2-en-4-olide <=> 2-Maleylacetate. trans-4-Carboxymethylenebut-2-en-4-olide + H2O <=> 2-Maleylacetate (R06838, EC 3.1.1.45). Catalysed by carboxymethylenebutenolidase: HCG48_07960, HCG48_13960.
  2,5-Dichloro-carboxymethylenebut-2-en-4-olide <=> 2,5-Dichloro-4-oxohex-2-enedioate. 2,5-Dichloro-carboxymethylenebut-2-en-4-olide + H2O <=> 2,5-Dichloro-4-oxohex-2-enedioate (R06835, EC 3.1.1.45). Catalysed by carboxymethylenebutenolidase: HCG48_07960, HCG48_13960.
  1-Hydroxymethylnaphthalene <=> 1-Naphthaldehyde. 1-Hydroxymethylnaphthalene + NAD+ <=> 1-Naphthaldehyde + NADH + H+ (R06917, EC 1.1.1.1). Catalysed by S-(hydroxymethyl)glutathione dehydrogenase / alcohol dehydrogenase: HCG48_14450; acetaldehyde dehydrogenase / alcohol dehydrogenase: adhE.
  (2-Naphthyl)methanol <=> 2-Naphthaldehyde. (2-Naphthyl)methanol + NAD+ <=> 2-Naphthaldehyde + NADH + H+ (R06927, EC 1.1.1.1). Catalysed by S-(hydroxymethyl)glutathione dehydrogenase / alcohol dehydrogenase: HCG48_14450; acetaldehyde dehydrogenase / alcohol dehydrogenase: adhE.
  2-Phenylacetamide <=> Phenylacetic acid. 2-Phenylacetamide + H2O <=> Phenylacetic acid + Ammonia (R02540, EC 3.5.1.4). Catalysed by amidase: HCG48_07345.
  Benzamide <=> Benzoate. Benzamide + H2O <=> Benzoate + Ammonia (R05590, EC 3.5.1.4). Catalysed by amidase: HCG48_07345.
  Nerol <=> cis-Citral. Nerol + NADP+ <=> cis-Citral + NADPH + H+ (R08083, EC 1.1.1.183). Catalysed by alcohol/geraniol dehydrogenase (NADP+): HCG48_18485.
  5-Fluoromuconolactone <=> 2-Maleylacetate. 5-Fluoromuconolactone + H2O <=> 2-Maleylacetate + Hydrofluoric acid (R08120, EC 3.1.1.45). Catalysed by carboxymethylenebutenolidase: HCG48_07960, HCG48_13960.
  4-Fluoromuconolactone <=> 2-Maleylacetate. 4-Fluoromuconolactone + H2O <=> 2-Maleylacetate + Hydrofluoric acid (R08121, EC 3.1.1.45). Catalysed by carboxymethylenebutenolidase: HCG48_07960, HCG48_13960.
  2,3,5-Trichlorodienelactone <=> 2,3,5-Trichloromaleylacetate. 2,3,5-Trichlorodienelactone + H2O <=> 2,3,5-Trichloromaleylacetate (R09136, EC 3.1.1.45). Catalysed by carboxymethylenebutenolidase: HCG48_07960, HCG48_13960.
  3-Chloro-2-methyldienelactone <=> 3-Chloro-2-methylmaleylacetate. 3-Chloro-2-methyldienelactone + H2O <=> 3-Chloro-2-methylmaleylacetate (R09220, EC 3.1.1.45). Catalysed by carboxymethylenebutenolidase: HCG48_07960, HCG48_13960.
  2-Chloro-5-methyl-cis-dienelactone <=> 2-Chloro-5-methylmaleylacetate. 2-Chloro-5-methyl-cis-dienelactone + H2O <=> 2-Chloro-5-methylmaleylacetate (R09222, EC 3.1.1.45). Catalysed by carboxymethylenebutenolidase: HCG48_07960, HCG48_13960.

## Modules complete in this genome
  Pentose phosphate pathway (Pentose phosphate cycle) (M00004)
  Pentose phosphate pathway, oxidative phase, glucose-6P => ribulose-5P (M00006)
  Pentose phosphate pathway, non-oxidative phase, fructose-6P => ribose-5P (M00007)
  Assimilatory sulfate reduction, sulfate => H2S (M00176)
  Assimilatory nitrate reduction, nitrate => ammonia (M00531)
  CAM (Crassulacean acid metabolism), dark (M00168)
  Reductive pentose phosphate cycle (Calvin cycle) (M00165)
